Pathway: Biosynthesis of amino acids - Vitreoscilla filiformis
KEGG pathway vff01230
Organism: Vitreoscilla filiformis (Prokaryotes > Bacteria > Betaproteobacteria > Vitreoscilla)
Genes are placed on KEGG's reference pathway by orthology. The organism may not use every step.
Class: Pathway map

This map presents a modular architecture of the biosynthesis pathways of twenty amino acids, which may be viewed as consisting of the core part and its extensions. The core part is the KEGG module for conversion of three-carbon compounds from glyceraldehyde-3P to pyruvate, together with the pathways around serine and glycine. This KEGG module is the most conserved one in the KEGG MODULE database and is found in almost all the completely sequenced genomes. The extensions are the pathways containing the reaction modules RM001, RM033, RM032, and RM002 for biosynthesis of branched-chain amino acids (left) and basic amino acids (bottom), and the pathways for biosynthesis of histidine and aromatic amino acids (top right). It is interesting to note that the so-called essential amino acids that cannot be synthesized in human and other organisms generally appear in these extensions. Furthermore, the bottom extension of basic amino acids appears to be most divergent containing multiple pathways for lysine biosynthesis and multiple gene sets for arginine biosynthesis.

[Valine/isoleucine biosynthesis, pyruvate => valine / 2-oxobutanoate => isoleucine (module M00019, complete in this genome)]
Step 1: Pyruvate => (S)-2-Acetolactate. (S)-2-Acetolactate + CO2 <=> 2 Pyruvate (R00226, EC 2.2.1.6). Catalysed by acetolactate synthase I/II/III large subunit: VITFI_CDS2485, VITFI_CDS3044; acetolactate synthase I/III small subunit: VITFI_CDS2486.
Step 2: (S)-2-Acetolactate <=> 3-Hydroxy-3-methyl-2-oxobutanoic acid (R05071, EC 1.1.1.86). Catalysed by ketol-acid reductoisomerase: VITFI_CDS2487.
Step 3: 3-Hydroxy-3-methyl-2-oxobutanoic acid => (R)-2,3-Dihydroxy-3-methylbutanoate. (R)-2,3-Dihydroxy-3-methylbutanoate + NADP+ <=> 3-Hydroxy-3-methyl-2-oxobutanoic acid + NADPH + H+ (R04440, EC 1.1.1.86). Catalysed by ketol-acid reductoisomerase: VITFI_CDS2487.
Alternative to steps 2-3: (S)-2-Acetolactate => (R)-2,3-Dihydroxy-3-methylbutanoate. (R)-2,3-Dihydroxy-3-methylbutanoate + NADP+ <=> (S)-2-Acetolactate + NADPH + H+ (R04439, EC 1.1.1.86). Catalysed by ketol-acid reductoisomerase: VITFI_CDS2487.
Step 4: (R)-2,3-Dihydroxy-3-methylbutanoate => 3-Methyl-2-oxobutanoic acid. (R)-2,3-Dihydroxy-3-methylbutanoate <=> 3-Methyl-2-oxobutanoic acid + H2O (R04441, EC 4.2.1.9). Catalysed by dihydroxy-acid dehydratase: VITFI_CDS2555.
Step 5: 3-Methyl-2-oxobutanoic acid <=> L-Valine. L-Valine + 2-Oxoglutarate <=> 3-Methyl-2-oxobutanoic acid + L-Glutamate (R01214, EC 2.6.1.42). Catalysed by branched-chain amino acid aminotransferase: VITFI_CDS0992.
Step 6: New starting compound: 2-Oxobutanoate => (S)-2-Aceto-2-hydroxybutanoate. Pyruvate + 2-Oxobutanoate <=> (S)-2-Aceto-2-hydroxybutanoate + CO2 (R08648, EC 2.2.1.6). Catalysed by acetolactate synthase I/II/III large subunit: VITFI_CDS2485, VITFI_CDS3044; acetolactate synthase I/III small subunit: VITFI_CDS2486.
Step 7: (S)-2-Aceto-2-hydroxybutanoate <=> (R)-3-Hydroxy-3-methyl-2-oxopentanoate (R05069, EC 1.1.1.86). Catalysed by ketol-acid reductoisomerase: VITFI_CDS2487.
Step 8: (R)-3-Hydroxy-3-methyl-2-oxopentanoate => (R)-2,3-Dihydroxy-3-methylpentanoate. (R)-2,3-Dihydroxy-3-methylpentanoate + NADP+ <=> (R)-3-Hydroxy-3-methyl-2-oxopentanoate + NADPH + H+ (R05068, EC 1.1.1.86). Catalysed by ketol-acid reductoisomerase: VITFI_CDS2487.
Step 9: (R)-2,3-Dihydroxy-3-methylpentanoate => (S)-3-Methyl-2-oxopentanoic acid. (R)-2,3-Dihydroxy-3-methylpentanoate <=> (S)-3-Methyl-2-oxopentanoic acid + H2O (R05070, EC 4.2.1.9). Catalysed by dihydroxy-acid dehydratase: VITFI_CDS2555.
Step 10: (S)-3-Methyl-2-oxopentanoic acid <=> L-Isoleucine. L-Isoleucine + 2-Oxoglutarate <=> (S)-3-Methyl-2-oxopentanoic acid + L-Glutamate (R02199, EC 2.6.1.42). Catalysed by branched-chain amino acid aminotransferase: VITFI_CDS0992.

[Lysine biosynthesis, succinyl-DAP pathway, aspartate => lysine (module M00016, complete in this genome)]
Step 1: L-Aspartate => 4-Phospho-L-aspartate. ATP + L-Aspartate <=> ADP + 4-Phospho-L-aspartate (R00480, EC 2.7.2.4). Catalysed by aspartate kinase: VITFI_CDS2193.
Step 2: 4-Phospho-L-aspartate => L-Aspartate 4-semialdehyde. L-Aspartate 4-semialdehyde + Orthophosphate + NADP+ <=> 4-Phospho-L-aspartate + NADPH + H+ (R02291, EC 1.2.1.11). Catalysed by aspartate-semialdehyde dehydrogenase: VITFI_CDS2936.
Step 3: L-Aspartate 4-semialdehyde => (2S,4S)-4-Hydroxy-2,3,4,5-tetrahydrodipicolinate. L-Aspartate 4-semialdehyde + Pyruvate <=> (2S,4S)-4-Hydroxy-2,3,4,5-tetrahydrodipicolinate + H2O (R10147, EC 4.3.3.7). Catalysed by 4-hydroxy-tetrahydrodipicolinate synthase: VITFI_CDS2890.
Step 4: (2S,4S)-4-Hydroxy-2,3,4,5-tetrahydrodipicolinate => 2,3,4,5-Tetrahydrodipicolinate. 2,3,4,5-Tetrahydrodipicolinate + NAD+ + H2O <=> (2S,4S)-4-Hydroxy-2,3,4,5-tetrahydrodipicolinate + NADH + H+ (R04198, EC 1.17.1.8). Catalysed by 4-hydroxy-tetrahydrodipicolinate reductase: VITFI_CDS1430. Alternatively: 2,3,4,5-Tetrahydrodipicolinate + NADP+ + H2O <=> (2S,4S)-4-Hydroxy-2,3,4,5-tetrahydrodipicolinate + NADPH + H+ (R04199, EC 1.17.1.8). Catalysed by 4-hydroxy-tetrahydrodipicolinate reductase: VITFI_CDS1430.
Step 5: 2,3,4,5-Tetrahydrodipicolinate => N-Succinyl-2-L-amino-6-oxoheptanedioate. Succinyl-CoA + 2,3,4,5-Tetrahydrodipicolinate + H2O <=> CoA + N-Succinyl-2-L-amino-6-oxoheptanedioate (R04365, EC 2.3.1.117). Catalysed by 2,3,4,5-tetrahydropyridine-2,6-dicarboxylate N-succinyltransferase: VITFI_CDS1837.
Step 6: N-Succinyl-2-L-amino-6-oxoheptanedioate => N-Succinyl-LL-2,6-diaminoheptanedioate. N-Succinyl-LL-2,6-diaminoheptanedioate + 2-Oxoglutarate <=> N-Succinyl-2-L-amino-6-oxoheptanedioate + L-Glutamate (R04475, EC 2.6.1.17). Catalysed by acetylornithine/N-succinyldiaminopimelate aminotransferase: VITFI_CDS2545; N-succinyldiaminopimelate aminotransferase: VITFI_CDS1839.
Step 7: N-Succinyl-LL-2,6-diaminoheptanedioate => LL-2,6-Diaminoheptanedioate. N-Succinyl-LL-2,6-diaminoheptanedioate + H2O <=> Succinate + LL-2,6-Diaminoheptanedioate (R02734, EC 3.5.1.18). Catalysed by succinyl-diaminopimelate desuccinylase: VITFI_CDS1835, VITFI_CDS1991.
Step 8: LL-2,6-Diaminoheptanedioate <=> meso-2,6-Diaminoheptanedioate (R02735, EC 5.1.1.7). Catalysed by diaminopimelate epimerase: VITFI_CDS0830.
Step 9: meso-2,6-Diaminoheptanedioate => L-Lysine. meso-2,6-Diaminoheptanedioate <=> L-Lysine + CO2 (R00451, EC 4.1.1.20). Catalysed by diaminopimelate decarboxylase: VITFI_CDS2587.

[Shikimate pathway, phosphoenolpyruvate + erythrose-4P => chorismate (module M00022, complete in this genome)]
Step 1: Phosphoenolpyruvate + D-Erythrose 4-phosphate => 2-Dehydro-3-deoxy-D-arabino-heptonate 7-phosphate. Phosphoenolpyruvate + D-Erythrose 4-phosphate + H2O <=> 2-Dehydro-3-deoxy-D-arabino-heptonate 7-phosphate + Orthophosphate (R01826, EC 2.5.1.54). Catalysed by 3-deoxy-7-phosphoheptulonate synthase: VITFI_CDS1139.
Step 2: 2-Dehydro-3-deoxy-D-arabino-heptonate 7-phosphate => 3-Dehydroquinate. 2-Dehydro-3-deoxy-D-arabino-heptonate 7-phosphate <=> 3-Dehydroquinate + Orthophosphate (R03083, EC 4.2.3.4). Catalysed by 3-dehydroquinate synthase: VITFI_CDS0283.
Step 3: 3-Dehydroquinate => 3-Dehydroshikimate. 3-Dehydroquinate <=> 3-Dehydroshikimate + H2O (R03084, EC 4.2.1.10). Catalysed by 3-dehydroquinate dehydratase II: VITFI_CDS3294.
Step 4: 3-Dehydroshikimate => Shikimate. Shikimate + NADP+ <=> 3-Dehydroshikimate + NADPH + H+ (R02413, EC 1.1.1.25). Catalysed by shikimate dehydrogenase: VITFI_CDS3084.
Step 5: Shikimate => Shikimate 3-phosphate. ATP + Shikimate <=> ADP + Shikimate 3-phosphate (R02412, EC 2.7.1.71). Catalysed by shikimate kinase: VITFI_CDS0284.
Step 6: Shikimate 3-phosphate => 5-O-(1-Carboxyvinyl)-3-phosphoshikimate. Phosphoenolpyruvate + Shikimate 3-phosphate <=> Orthophosphate + 5-O-(1-Carboxyvinyl)-3-phosphoshikimate (R03460, EC 2.5.1.19). Catalysed by 3-phosphoshikimate 1-carboxyvinyltransferase: VITFI_CDS2409.
Step 7: 5-O-(1-Carboxyvinyl)-3-phosphoshikimate => Chorismate. 5-O-(1-Carboxyvinyl)-3-phosphoshikimate <=> Chorismate + Orthophosphate (R01714, EC 4.2.3.5). Catalysed by chorismate synthase: VITFI_CDS2503.

[Histidine biosynthesis, PRPP => histidine (module M00026, complete in this genome)]
Step 1: 5-Phospho-alpha-D-ribose 1-diphosphate => 1-(5-Phospho-D-ribosyl)-ATP. 1-(5-Phospho-D-ribosyl)-ATP + Diphosphate <=> ATP + 5-Phospho-alpha-D-ribose 1-diphosphate (R01071, EC 2.4.2.17). Catalysed by ATP phosphoribosyltransferase: VITFI_CDS2703; ATP phosphoribosyltransferase regulatory subunit: VITFI_CDS2719.
Step 2: 1-(5-Phospho-D-ribosyl)-ATP => Phosphoribosyl-AMP. 1-(5-Phospho-D-ribosyl)-ATP + H2O <=> Phosphoribosyl-AMP + Diphosphate (R04035, EC 3.6.1.31). Catalysed by phosphoribosyl-ATP pyrophosphohydrolase: VITFI_CDS0186; phosphoribosyl-AMP cyclohydrolase / phosphoribosyl-ATP pyrophosphohydrolase: VITFI_CDS0187.
Step 3: Phosphoribosyl-AMP => 5-(5-Phospho-D-ribosylaminoformimino)-1-(5-phosphoribosyl)-imidazole-4-carboxamide. Phosphoribosyl-AMP + H2O <=> 5-(5-Phospho-D-ribosylaminoformimino)-1-(5-phosphoribosyl)-imidazole-4-carboxamide (R04037, EC 3.5.4.19). Catalysed by phosphoribosyl-AMP cyclohydrolase / phosphoribosyl-ATP pyrophosphohydrolase: VITFI_CDS0187.
Step 4: 5-(5-Phospho-D-ribosylaminoformimino)-1-(5-phosphoribosyl)-imidazole-4-carboxamide <=> N-(5'-Phospho-D-1'-ribulosylformimino)-5-amino-1-(5''-phospho-D-ribosyl)-4-imidazolecarboxamide (R04640, EC 5.3.1.16). Catalysed by phosphoribosylformimino-5-aminoimidazole carboxamide ribotide isomerase: VITFI_CDS2688.
Step 5: N-(5'-Phospho-D-1'-ribulosylformimino)-5-amino-1-(5''-phospho-D-ribosyl)-4-imidazolecarboxamide => D-erythro-1-(Imidazol-4-yl)glycerol 3-phosphate. N-(5'-Phospho-D-1'-ribulosylformimino)-5-amino-1-(5''-phospho-D-ribosyl)-4-imidazolecarboxamide + L-Glutamine <=> D-erythro-1-(Imidazol-4-yl)glycerol 3-phosphate + 1-(5'-Phosphoribosyl)-5-amino-4-imidazolecarboxamide + L-Glutamate (R04558, EC 4.3.2.10). Catalysed by imidazole glycerol-phosphate synthase subunit HisF: VITFI_CDS2687; imidazole glycerol-phosphate synthase subunit HisH: VITFI_CDS2689.
Step 6: D-erythro-1-(Imidazol-4-yl)glycerol 3-phosphate => 3-(Imidazol-4-yl)-2-oxopropyl phosphate. D-erythro-1-(Imidazol-4-yl)glycerol 3-phosphate <=> 3-(Imidazol-4-yl)-2-oxopropyl phosphate + H2O (R03457, EC 4.2.1.19). Catalysed by imidazoleglycerol-phosphate dehydratase: VITFI_CDS2690.
Step 7: 3-(Imidazol-4-yl)-2-oxopropyl phosphate => L-Histidinol phosphate. L-Histidinol phosphate + 2-Oxoglutarate <=> 3-(Imidazol-4-yl)-2-oxopropyl phosphate + L-Glutamate (R03243, EC 2.6.1.9). Catalysed by histidinol-phosphate aminotransferase: VITFI_CDS2691, VITFI_CDS3327.
Step 8: L-Histidinol phosphate => L-Histidinol. Reaction R03013. No gene is listed for this step.
Step 9: L-Histidinol => L-Histidinal. L-Histidinol + NAD+ <=> L-Histidinal + NADH + H+ (R03012, EC 1.1.1.23). Catalysed by histidinol dehydrogenase: VITFI_CDS2702.
Step 10: L-Histidinal => L-Histidine. L-Histidinal + H2O + NAD+ <=> L-Histidine + NADH + H+ (R01163, EC 1.1.1.23). Catalysed by histidinol dehydrogenase: VITFI_CDS2702.

[Tryptophan biosynthesis, chorismate => tryptophan (module M00023, complete in this genome)]
Step 1: Chorismate => Anthranilate. Chorismate + Ammonia <=> Anthranilate + Pyruvate + H2O (R00985, EC 4.1.3.27). Catalysed by anthranilate synthase component I: VITFI_CDS0777; anthranilate synthase component II: VITFI_CDS0780. Alternatively: Chorismate + L-Glutamine <=> Anthranilate + Pyruvate + L-Glutamate (R00986, EC 4.1.3.27). Catalysed by anthranilate synthase component I: VITFI_CDS0777; anthranilate synthase component II: VITFI_CDS0780.
Step 2: Anthranilate => N-(5-Phospho-D-ribosyl)anthranilate. N-(5-Phospho-D-ribosyl)anthranilate + Diphosphate <=> Anthranilate + 5-Phospho-alpha-D-ribose 1-diphosphate (R01073, EC 2.4.2.18). Catalysed by anthranilate phosphoribosyltransferase: VITFI_CDS0782.
Step 3: N-(5-Phospho-D-ribosyl)anthranilate <=> 1-(2-Carboxyphenylamino)-1-deoxy-D-ribulose 5-phosphate (R03509, EC 5.3.1.24). Catalysed by phosphoribosylanthranilate isomerase: VITFI_CDS2933.
Step 4: 1-(2-Carboxyphenylamino)-1-deoxy-D-ribulose 5-phosphate => Indoleglycerol phosphate. 1-(2-Carboxyphenylamino)-1-deoxy-D-ribulose 5-phosphate <=> Indoleglycerol phosphate + CO2 + H2O (R03508, EC 4.1.1.48). Catalysed by indole-3-glycerol phosphate synthase: VITFI_CDS0783.
Step 5: Indoleglycerol phosphate => L-Tryptophan. L-Serine + Indoleglycerol phosphate <=> L-Tryptophan + D-Glyceraldehyde 3-phosphate + H2O (R02722, EC 4.2.1.20). Catalysed by tryptophan synthase alpha chain: VITFI_CDS2931; tryptophan synthase beta chain: VITFI_CDS2932; tryptophan synthase beta chain: VITFI_CDS1583.

[Glycolysis, core module involving three-carbon compounds (module M00002, complete in this genome)]
Step 1: Glycerone phosphate <=> D-Glyceraldehyde 3-phosphate. D-Glyceraldehyde 3-phosphate <=> Glycerone phosphate (R01015, EC 5.3.1.1). Catalysed by triosephosphate isomerase (TIM): VITFI_CDS1949.
Step 2: D-Glyceraldehyde 3-phosphate <=> 3-Phospho-D-glyceroyl phosphate. D-Glyceraldehyde 3-phosphate + Orthophosphate + NAD+ <=> 3-Phospho-D-glyceroyl phosphate + NADH + H+ (R01061, EC 1.2.1.12). Catalysed by glyceraldehyde 3-phosphate dehydrogenase (phosphorylating): VITFI_CDS0328.
Step 3: 3-Phospho-D-glyceroyl phosphate <=> 3-Phospho-D-glycerate. ATP + 3-Phospho-D-glycerate <=> ADP + 3-Phospho-D-glyceroyl phosphate (R01512, EC 2.7.2.3). Catalysed by phosphoglycerate kinase: VITFI_CDS1282.
Step 4: 3-Phospho-D-glycerate <=> 2-Phospho-D-glycerate. 2-Phospho-D-glycerate <=> 3-Phospho-D-glycerate (R01518, EC 5.4.2.11). Catalysed by 2,3-bisphosphoglycerate-dependent phosphoglycerate mutase: VITFI_CDS0336; 2,3-bisphosphoglycerate-dependent phosphoglycerate mutase: VITFI_CDS0063.
Step 5: 2-Phospho-D-glycerate <=> Phosphoenolpyruvate. 2-Phospho-D-glycerate <=> Phosphoenolpyruvate + H2O (R00658, EC 4.2.1.11). Catalysed by enolase 1/2/3: VITFI_CDS2348.
Step 6: Phosphoenolpyruvate => Pyruvate. ATP + Pyruvate <=> ADP + Phosphoenolpyruvate (R00200, EC 2.7.1.40). Catalysed by pyruvate kinase: VITFI_CDS1284.

[Threonine biosynthesis, aspartate => homoserine => threonine (module M00018, complete in this genome)]
Step 1: L-Aspartate => 4-Phospho-L-aspartate. Reaction R00480 (VITFI_CDS2193), as in step 1 of module M00016.
Step 2: 4-Phospho-L-aspartate => L-Aspartate 4-semialdehyde. Reaction R02291 (VITFI_CDS2936), as in step 2 of module M00016.
Step 3: L-Aspartate 4-semialdehyde => L-Homoserine. L-Homoserine + NAD+ <=> L-Aspartate 4-semialdehyde + NADH + H+ (R01773, EC 1.1.1.3). Catalysed by homoserine dehydrogenase: VITFI_CDS2623. Alternatively: L-Homoserine + NADP+ <=> L-Aspartate 4-semialdehyde + NADPH + H+ (R01775, EC 1.1.1.3). Catalysed by homoserine dehydrogenase: VITFI_CDS2623.
Step 4: L-Homoserine => O-Phospho-L-homoserine. ATP + L-Homoserine <=> ADP + O-Phospho-L-homoserine (R01771, EC 2.7.1.39). Catalysed by phosphoserine / homoserine phosphotransferase: VITFI_CDS2218; homoserine kinase type II: VITFI_CDS0388.
Step 5: O-Phospho-L-homoserine => L-Threonine. O-Phospho-L-homoserine + H2O <=> L-Threonine + Orthophosphate (R01466, EC 4.2.3.1). Catalysed by threonine synthase: VITFI_CDS2619.

[Ornithine biosynthesis, glutamate => ornithine (module M00028, complete in this genome)]
Step 1: L-Glutamate => N-Acetyl-L-glutamate. Acetyl-CoA + L-Glutamate <=> CoA + N-Acetyl-L-glutamate (R00259, EC 2.3.1.1). Catalysed by glutamate N-acetyltransferase / amino-acid N-acetyltransferase: VITFI_CDS0202; amino-acid N-acetyltransferase: VITFI_CDS2271.
Step 2: N-Acetyl-L-glutamate => N-Acetyl-L-glutamate 5-phosphate. ATP + N-Acetyl-L-glutamate <=> ADP + N-Acetyl-L-glutamate 5-phosphate (R02649, EC 2.7.2.8). Catalysed by acetylglutamate kinase: VITFI_CDS0191.
Step 3: N-Acetyl-L-glutamate 5-phosphate => N-Acetyl-L-glutamate 5-semialdehyde. N-Acetyl-L-glutamate 5-semialdehyde + Orthophosphate + NADP+ <=> N-Acetyl-L-glutamate 5-phosphate + NADPH + H+ (R03443, EC 1.2.1.38). Catalysed by N-acetyl-gamma-glutamyl-phosphate reductase: VITFI_CDS0026.
Step 4: N-Acetyl-L-glutamate 5-semialdehyde => N-Acetylornithine. N-Acetylornithine + 2-Oxoglutarate <=> N-Acetyl-L-glutamate 5-semialdehyde + L-Glutamate (R02283, EC 2.6.1.11). Catalysed by acetylornithine/N-succinyldiaminopimelate aminotransferase: VITFI_CDS2545.
Step 5: N-Acetylornithine => L-Ornithine. N-Acetylornithine + L-Glutamate <=> L-Ornithine + N-Acetyl-L-glutamate (R02282, EC 2.3.1.35). Catalysed by glutamate N-acetyltransferase / amino-acid N-acetyltransferase: VITFI_CDS0202.

[Pentose phosphate pathway, non-oxidative phase, fructose-6P => ribose-5P (module M00007, complete in this genome)]
Step 1: D-Fructose 6-phosphate + D-Glyceraldehyde 3-phosphate <=> D-Erythrose 4-phosphate + D-Xylulose 5-phosphate (R01067, EC 2.2.1.1). Catalysed by transketolase: VITFI_CDS0329, VITFI_CDS0603.
Step 2: D-Erythrose 4-phosphate + D-Fructose 6-phosphate <=> Sedoheptulose 7-phosphate + D-Glyceraldehyde 3-phosphate. Sedoheptulose 7-phosphate + D-Glyceraldehyde 3-phosphate <=> D-Erythrose 4-phosphate + D-Fructose 6-phosphate (R08575, EC 2.2.1.2). Catalysed by transaldolase: VITFI_CDS0271.
Step 3: Sedoheptulose 7-phosphate + D-Glyceraldehyde 3-phosphate <=> D-Ribose 5-phosphate + D-Xylulose 5-phosphate (R01641, EC 2.2.1.1). Catalysed by transketolase: VITFI_CDS0329, VITFI_CDS0603.
Step 4: D-Xylulose 5-phosphate <=> D-Ribulose 5-phosphate. D-Ribulose 5-phosphate <=> D-Xylulose 5-phosphate (R01529, EC 5.1.3.1). Catalysed by ribulose-phosphate 3-epimerase: VITFI_CDS0775.
Step 5: D-Ribulose 5-phosphate <=> D-Ribose 5-phosphate. D-Ribose 5-phosphate <=> D-Ribulose 5-phosphate (R01056, EC 5.3.1.6). Catalysed by ribose 5-phosphate isomerase A: VITFI_CDS2381.

[Serine biosynthesis, glycerate-3P => serine (module M00020, complete in this genome)]
Step 1: 3-Phospho-D-glycerate <=> 3-Phosphonooxypyruvate. 3-Phospho-D-glycerate + NAD+ <=> 3-Phosphonooxypyruvate + NADH + H+ (R01513, EC 1.1.1.95). Catalysed by D-3-phosphoglycerate dehydrogenase / 2-oxoglutarate reductase: VITFI_CDS1927.
Step 2: 3-Phosphonooxypyruvate <=> O-Phospho-L-serine. O-Phospho-L-serine + 2-Oxoglutarate <=> 3-Phosphonooxypyruvate + L-Glutamate (R04173, EC 2.6.1.52). Catalysed by phosphoserine aminotransferase: VITFI_CDS2412.
Step 3: O-Phospho-L-serine => L-Serine. O-Phospho-L-serine + H2O <=> L-Serine + Orthophosphate (R00582, EC 3.1.3.3). Catalysed by phosphoserine phosphatase: VITFI_CDS2265; phosphoserine / homoserine phosphotransferase: VITFI_CDS2218.

[Phenylalanine biosynthesis, chorismate => phenylpyruvate => phenylalanine (module M00024, complete in this genome)]
Step 1: Chorismate <=> Prephenate (R01715, EC 5.4.99.5). Catalysed by chorismate mutase / prephenate dehydratase: VITFI_CDS2411.
Step 2: Prephenate => Phenylpyruvate. Prephenate <=> Phenylpyruvate + H2O + CO2 (R01373, EC 4.2.1.51). Catalysed by chorismate mutase / prephenate dehydratase: VITFI_CDS2411.
Step 3: Phenylpyruvate => L-Phenylalanine. L-Phenylalanine + 2-Oxoglutarate <=> Phenylpyruvate + L-Glutamate (R00694, EC 2.6.1.57, 2.6.1.9). Catalysed by histidinol-phosphate aminotransferase: VITFI_CDS2691, VITFI_CDS3327; aromatic-amino-acid transaminase: VITFI_CDS1219, VITFI_CDS1932.

[Tyrosine biosynthesis, chorismate => HPP => tyrosine (module M00025, complete in this genome)]
Step 1: Chorismate => Prephenate. Reaction R01715 (VITFI_CDS2411), as in step 1 of module M00024.
Step 2: Prephenate => 3-(4-Hydroxyphenyl)pyruvate. Prephenate + NAD+ <=> 3-(4-Hydroxyphenyl)pyruvate + CO2 + NADH + H+ (R01728, EC 1.3.1.12). Catalysed by prephenate dehydrogenase: VITFI_CDS2410.
Step 3: 3-(4-Hydroxyphenyl)pyruvate => L-Tyrosine. L-Tyrosine + 2-Oxoglutarate <=> 3-(4-Hydroxyphenyl)pyruvate + L-Glutamate (R00734, EC 2.6.1.57, 2.6.1.9). Catalysed by histidinol-phosphate aminotransferase: VITFI_CDS2691, VITFI_CDS3327; aromatic-amino-acid transaminase: VITFI_CDS1219, VITFI_CDS1932.

[Citrate cycle, first carbon oxidation, oxaloacetate => 2-oxoglutarate (module M00010, complete in this genome)]
Step 1: Oxaloacetate + Acetyl-CoA => Citrate. Citrate + CoA <=> Acetyl-CoA + H2O + Oxaloacetate (R00351, EC 2.3.3.1). Catalysed by citrate synthase: VITFI_CDS2961.
Step 2: Citrate => Isocitrate. Citrate <=> cis-Aconitate + H2O (R01325, EC 4.2.1.3). Catalysed by aconitate hydratase 2 / 2-methylisocitrate dehydratase: VITFI_CDS2970. Then: Isocitrate <=> cis-Aconitate + H2O (R01900, EC 4.2.1.3). Catalysed by aconitate hydratase 2 / 2-methylisocitrate dehydratase: VITFI_CDS2970. Alternatively: Citrate <=> Isocitrate (R01324, EC 4.2.1.3). Catalysed by aconitate hydratase 2 / 2-methylisocitrate dehydratase: VITFI_CDS2970.
Step 3: Isocitrate => 2-Oxoglutarate. Isocitrate + NADP+ <=> Oxalosuccinate + NADPH + H+ (R01899, EC 1.1.1.42). Catalysed by isocitrate dehydrogenase: VITFI_CDS1899, VITFI_CDS2862. Then: Oxalosuccinate <=> 2-Oxoglutarate + CO2 (R00268, EC 1.1.1.42). Catalysed by isocitrate dehydrogenase: VITFI_CDS1899, VITFI_CDS2862. Alternatively: Isocitrate + NADP+ <=> 2-Oxoglutarate + CO2 + NADPH + H+ (R00267, EC 1.1.1.42). Catalysed by isocitrate dehydrogenase: VITFI_CDS1899, VITFI_CDS2862.

[Proline biosynthesis, glutamate => proline (module M00015, complete in this genome)]
Step 1: L-Glutamate => L-Glutamyl 5-phosphate. ATP + L-Glutamate <=> ADP + L-Glutamyl 5-phosphate (R00239, EC 2.7.2.11). Catalysed by glutamate 5-kinase: VITFI_CDS3112.
Step 2: L-Glutamyl 5-phosphate => L-Glutamate 5-semialdehyde. L-Glutamate 5-semialdehyde + Orthophosphate + NADP+ <=> L-Glutamyl 5-phosphate + NADPH + H+ (R03313, EC 1.2.1.41). Catalysed by glutamate-5-semialdehyde dehydrogenase: VITFI_CDS0572.
Step 3: L-Glutamate 5-semialdehyde => (S)-1-Pyrroline-5-carboxylate. L-Glutamate 5-semialdehyde <=> (S)-1-Pyrroline-5-carboxylate + H2O (R03314). Non-enzymatic.
Step 4: (S)-1-Pyrroline-5-carboxylate => L-Proline. L-Proline + NADP+ <=> (S)-1-Pyrroline-5-carboxylate + NADPH + H+ (R01251, EC 1.5.1.2). Catalysed by pyrroline-5-carboxylate reductase: VITFI_CDS0427.

[Arginine biosynthesis, ornithine => arginine (module M00844, complete in this genome)]
Step 1: Carbamoyl phosphate + L-Ornithine => L-Citrulline. Carbamoyl phosphate + L-Ornithine <=> Orthophosphate + L-Citrulline (R01398, EC 2.1.3.3). Catalysed by ornithine carbamoyltransferase: VITFI_CDS2546.
Step 2: L-Citrulline + L-Aspartate => N-(L-Arginino)succinate. ATP + L-Citrulline + L-Aspartate <=> AMP + Diphosphate + N-(L-Arginino)succinate (R01954, EC 6.3.4.5). Catalysed by argininosuccinate synthase: VITFI_CDS1355.
Step 3: N-(L-Arginino)succinate => L-Arginine + Fumarate. N-(L-Arginino)succinate <=> Fumarate + L-Arginine (R01086, EC 4.3.2.1). Catalysed by argininosuccinate lyase: VITFI_CDS2998.

[Cysteine biosynthesis, serine => cysteine (module M00021, complete in this genome)]
Step 1: L-Serine => O-Acetyl-L-serine. L-Serine + Acetyl-CoA <=> O-Acetyl-L-serine + CoA (R00586, EC 2.3.1.30). Catalysed by serine O-acetyltransferase: VITFI_CDS0686, VITFI_CDS2356, VITFI_CDS3035.
Step 2: O-Acetyl-L-serine + Hydrogen sulfide => L-Cysteine. O-Acetyl-L-serine + Hydrogen sulfide <=> L-Cysteine + Acetate (R00897, EC 2.5.1.47). Catalysed by cysteine synthase: VITFI_CDS2807.

[Methionine biosynthesis, aspartate => homoserine => methionine (module M00017, partly present)]
Step 1: L-Aspartate => 4-Phospho-L-aspartate. Reaction R00480 (VITFI_CDS2193), as in step 1 of module M00016.
Step 2: 4-Phospho-L-aspartate => L-Aspartate 4-semialdehyde. Reaction R02291 (VITFI_CDS2936), as in step 2 of module M00016.
Step 3: L-Aspartate 4-semialdehyde => L-Homoserine. Reaction R01773 (VITFI_CDS2623), as in step 3 of module M00018. Alternatively: Reaction R01775 (VITFI_CDS2623), as in step 3 of module M00018.
Step 4: L-Homoserine => O-Succinyl-L-homoserine. Succinyl-CoA + L-Homoserine <=> CoA + O-Succinyl-L-homoserine (R01777, EC 2.3.1.46). Catalysed by homoserine O-acetyltransferase/O-succinyltransferase: VITFI_CDS0930.
Step 5: O-Succinyl-L-homoserine => L-Cystathionine. Reaction R03260. No gene is listed for this step.
Step 6: From the product of step 3: L-Homoserine => O-Phospho-L-homoserine. Reaction R01771 (VITFI_CDS2218, VITFI_CDS0388), as in step 4 of module M00018.
Step 7: O-Phospho-L-homoserine => L-Cystathionine. Reaction R13363. No gene is listed for this step.
Step 8: L-Cystathionine => L-Homocysteine. Reaction R01286. No gene is listed for this step.
Step 9: L-Homocysteine => L-Methionine. 5-Methyltetrahydrofolate + L-Homocysteine <=> Tetrahydrofolate + L-Methionine (R00946, EC 2.1.1.13). Catalysed by 5-methyltetrahydrofolate--homocysteine methyltransferase: VITFI_CDS0065, VITFI_CDS0068.

[Isoleucine biosynthesis, pyruvate => 2-oxobutanoate (module M00535, partly present)]
Step 1: Pyruvate => (R)-2-Methylmalate. Reaction R07399. No gene is listed for this step.
Step 2: (R)-2-Methylmalate => 2-Methylmaleate. (R)-2-Methylmalate <=> 2-Methylmaleate + H2O (R03896, EC 4.2.1.35). Catalysed by 3-isopropylmalate/(R)-2-methylmalate dehydratase large subunit: VITFI_CDS2939; 3-isopropylmalate/(R)-2-methylmalate dehydratase small subunit: VITFI_CDS2938.
Step 3: 2-Methylmaleate => D-erythro-3-Methylmalate. 2-Methylmaleate + H2O <=> D-erythro-3-Methylmalate (R03898, EC 4.2.1.35). Catalysed by 3-isopropylmalate/(R)-2-methylmalate dehydratase large subunit: VITFI_CDS2939; 3-isopropylmalate/(R)-2-methylmalate dehydratase small subunit: VITFI_CDS2938.
Step 4: D-erythro-3-Methylmalate => 2-Oxobutanoate. 2-Oxobutanoate + CO2 + NADH + H+ <=> D-erythro-3-Methylmalate + NAD+ (R00994, EC 1.1.1.85). Catalysed by 3-isopropylmalate dehydrogenase: VITFI_CDS2937.

[Formaldehyde assimilation, ribulose monophosphate pathway (module M00345, partly present)]
Step 1: D-Ribulose 5-phosphate + Formaldehyde <=> D-arabino-Hex-3-ulose 6-phosphate. Reaction R05338. No gene is listed for this step.
Step 2: D-arabino-Hex-3-ulose 6-phosphate <=> D-Fructose 6-phosphate. Reaction R05339. No gene is listed for this step.
Step 3: D-Fructose 6-phosphate <=> D-Fructose 1,6-bisphosphate. ATP + D-Fructose 6-phosphate <=> ADP + D-Fructose 1,6-bisphosphate (R00756, EC 2.7.1.11). Catalysed by ATP-dependent phosphofructokinase / diphosphate-dependent phosphofructokinase: VITFI_CDS2511.
Step 4: D-Fructose 1,6-bisphosphate <=> D-Glyceraldehyde 3-phosphate. D-Fructose 1,6-bisphosphate <=> Glycerone phosphate + D-Glyceraldehyde 3-phosphate (R01068, EC 4.1.2.13). Catalysed by fructose-bisphosphate aldolase, class II: VITFI_CDS0601, VITFI_CDS1285.

[Further reactions]
L-Threonine => 2-Oxobutanoate. L-Threonine <=> 2-Oxobutanoate + Ammonia (R00996, EC 4.3.1.19). Catalysed by threonine dehydratase: VITFI_CDS2872.
L-Methionine => S-Adenosyl-L-methionine. Orthophosphate + Diphosphate + S-Adenosyl-L-methionine <=> ATP + L-Methionine + H2O (R00177, EC 2.5.1.6). Catalysed by S-adenosylmethionine synthetase: VITFI_CDS0826.
L-Arginine => L-Ornithine + Urea. L-Arginine + H2O <=> L-Ornithine + Urea (R00551, EC 3.5.3.1). Catalysed by arginase: VITFI_CDS1727.
Prephenate => L-Arogenate. Oxaloacetate + L-Arogenate <=> L-Aspartate + Prephenate (R01731, EC 2.6.1.57). Catalysed by aromatic-amino-acid transaminase: VITFI_CDS1219, VITFI_CDS1932.
L-Arogenate => L-Phenylalanine. L-Arogenate <=> L-Phenylalanine + H2O + CO2 (R00691, EC 4.2.1.51). Catalysed by chorismate mutase / prephenate dehydratase: VITFI_CDS2411.
D-Ribose 5-phosphate => 5-Phospho-alpha-D-ribose 1-diphosphate. ATP + D-Ribose 5-phosphate <=> AMP + 5-Phospho-alpha-D-ribose 1-diphosphate (R01049, EC 2.7.6.1). Catalysed by ribose-phosphate pyrophosphokinase: VITFI_CDS2678.
3-Methyl-2-oxobutanoic acid => alpha-Isopropylmalate. alpha-Isopropylmalate + CoA <=> Acetyl-CoA + 3-Methyl-2-oxobutanoic acid + H2O (R01213, EC 2.3.3.13). Catalysed by 2-isopropylmalate synthase: VITFI_CDS2489.
alpha-Isopropylmalate => (2R,3S)-3-Isopropylmalate. (2R,3S)-3-Isopropylmalate <=> alpha-Isopropylmalate (R10170, EC 4.2.1.33). Catalysed by 3-isopropylmalate/(R)-2-methylmalate dehydratase large subunit: VITFI_CDS2939; 3-isopropylmalate/(R)-2-methylmalate dehydratase small subunit: VITFI_CDS2938.
(2R,3S)-3-Isopropylmalate => 4-Methyl-2-oxopentanoate. (2R,3S)-3-Isopropylmalate + NAD+ <=> 4-Methyl-2-oxopentanoate + CO2 + NADH + H+ (R10052, EC 1.1.1.85). Catalysed by 3-isopropylmalate dehydrogenase: VITFI_CDS2937.
L-Glutamate => L-Glutamine. ATP + L-Glutamate + Ammonia <=> ADP + Orthophosphate + L-Glutamine (R00253, EC 6.3.1.2). Catalysed by glutamine synthetase: VITFI_CDS1862, VITFI_CDS2201, VITFI_CDS2209, VITFI_CDS2241.
L-Glutamine => L-Glutamate. 2 L-Glutamate + NADP+ <=> L-Glutamine + 2-Oxoglutarate + NADPH + H+ (R00114, EC 1.4.1.13). Catalysed by glutamate synthase (NADPH) large chain: VITFI_CDS0281; glutamate synthase (NADPH) small chain: VITFI_CDS0280.
L-Threonine <=> Glycine. L-Threonine <=> Glycine + Acetaldehyde (R00751, EC 4.1.2.48). Catalysed by threonine aldolase: VITFI_CDS0781.
Glycine <=> L-Serine. 5,10-Methylenetetrahydrofolate + Glycine + H2O <=> Tetrahydrofolate + L-Serine (R00945, EC 2.1.2.1). Catalysed by glycine hydroxymethyltransferase: VITFI_CDS1692.
L-Serine => Pyruvate. L-Serine <=> Pyruvate + Ammonia (R00220, EC 4.3.1.17, 4.3.1.19). Catalysed by L-serine dehydratase: VITFI_CDS0957; threonine dehydratase: VITFI_CDS2872.
2-Oxoglutarate <=> L-Glutamate. L-Alanine + 2-Oxoglutarate <=> Pyruvate + L-Glutamate (R00258, EC 2.6.1.2). Catalysed by alanine-synthesizing transaminase: VITFI_CDS2624.
(S)-1-Pyrroline-5-carboxylate => L-Proline. L-Proline + NAD+ <=> (S)-1-Pyrroline-5-carboxylate + NADH + H+ (R01248, EC 1.5.1.2). Catalysed by pyrroline-5-carboxylate reductase: VITFI_CDS0427.
O-Phospho-L-serine => L-Cysteine. O-Phospho-L-serine + Hydrogen sulfide <=> L-Cysteine + Orthophosphate (R07274, EC 2.5.1.47). Catalysed by cysteine synthase: VITFI_CDS2807.
L-Phenylalanine => L-Tyrosine. Tetrahydrobiopterin + L-Phenylalanine + Oxygen <=> Dihydrobiopterin + L-Tyrosine + H2O (R01795, EC 1.14.16.1). Catalysed by phenylalanine-4-hydroxylase: VITFI_CDS0676.
O-Acetyl-L-serine => S-Sulfo-L-cysteine. O-Acetyl-L-serine + Thiosulfate <=> S-Sulfo-L-cysteine + Acetate (R03132, EC 2.5.1.144). Catalysed by S-sulfo-L-cysteine synthase (O-acetyl-L-serine-dependent): VITFI_CDS2978.
L-Histidinol => L-Histidine. L-Histidinol + 2 NAD+ + H2O <=> L-Histidine + 2 NADH + 2 H+ (R01158, EC 1.1.1.23). Catalysed by histidinol dehydrogenase: VITFI_CDS2702.
L-Leucine <=> 4-Methyl-2-oxopentanoate. L-Leucine + 2-Oxoglutarate <=> 4-Methyl-2-oxopentanoate + L-Glutamate (R01090, EC 2.6.1.42). Catalysed by branched-chain amino acid aminotransferase: VITFI_CDS0992.

[Modules complete in this genome]
Valine/isoleucine biosynthesis, pyruvate => valine / 2-oxobutanoate => isoleucine (M00019)
Serine biosynthesis, glycerate-3P => serine (M00020)
Cysteine biosynthesis, serine => cysteine (M00021)
Shikimate pathway, phosphoenolpyruvate + erythrose-4P => chorismate (M00022)
Tryptophan biosynthesis, chorismate => tryptophan (M00023)
Phenylalanine biosynthesis, chorismate => phenylpyruvate => phenylalanine (M00024)
Tyrosine biosynthesis, chorismate => HPP => tyrosine (M00025)
Histidine biosynthesis, PRPP => histidine (M00026)
Ornithine biosynthesis, glutamate => ornithine (M00028)
Citrate cycle, first carbon oxidation, oxaloacetate => 2-oxoglutarate (M00010)
Glycolysis, core module involving three-carbon compounds (M00002)
PRPP biosynthesis, ribose-5P => PRPP (M00005)
Pentose phosphate pathway, non-oxidative phase, fructose-6P => ribose-5P (M00007)
Proline biosynthesis, glutamate => proline (M00015)
Lysine biosynthesis, succinyl-DAP pathway, aspartate => lysine (M00016)
Threonine biosynthesis, aspartate => homoserine => threonine (M00018)
Isoleucine biosynthesis, threonine => 2-oxobutanoate => isoleucine (M00570)
Leucine biosynthesis, 2-oxoisovalerate => 2-oxoisocaproate (M00432)
Arginine biosynthesis, ornithine => arginine (M00844)
